One subsystem of Bacteroides cellulosilyticus DSM 14838 (cgj-tang/MAMBO_MCMC_run), a genome-scale metabolic model of Bacteroides cellulosilyticus DSM 14838: 3 reactions and 2 genes.
The model file names no subsystems; reactions are grouped by the subsystem or pathway that their identifiers have in BiGG, VMH, KEGG or MetaCyc, so a group may be only a fragment of its pathway.

- 1-hydroxy-2-methyl-2-(E)-butenyl 4-diphosphate + H+ + NADPH <-> Dimethylallyl diphosphate + H2O + NADP+ in the cytosol. 4-hydroxy-3-methylbut-2-enyl diphosphate reductase (NADP), reversible (EC 1.17.1.2), encoded by 0000000.0.peg.828.
- 1-deoxy-D-xylulose 5-phosphate + H+ + NADPH <-> 2-C-methyl-D-erythritol 4-phosphate + NADP+ in the cytosol. 1-deoxy-D-xylulose reductoisomerase, reversible (EC 1.1.1.267), encoded by 0000000.0.peg.4859.
- 1-hydroxy-2-methyl-2-(E)-butenyl 4-diphosphate + H+ + NADPH -> H2O + Isopentenyl diphosphate + NADP+ in the cytosol. isopentenyl-diphosphateNAD(P)+ oxidoreductase (EC 1.17.1.2), encoded by 0000000.0.peg.828.

Subsystem: Terpenoid backbone biosynthesis